Organism: Bos taurus
Category: Metabolic
Propagated by homology from PW025620

## Description
A triglyceride (TG, triacylglycerol, TAG, or triacylglyceride) is an ester derived from glycerol and three fatty acids. Triglycerides are the main constituents of body fat in humans and other animals, as well as vegetable fat. They are also present in the blood to enable the bidirectional transference of adipose fat and blood glucose from the liver, and are a major component of human skin oils. (Wikipedia) De novo biosynthesis of triglycerides is also known as the phosphatidic acid pathway, and it is mainly associated with the liver and adipose tissue. All membrane-localized enzymes are coloured dark green in the image. First, dihydroxyacetone phosphate (or glycerone phosphate) from glycolysis is used by the cytosolic enzyme glycerol-3-phosphate dehydrogenase [NAD(+)] to synthesize sn-glycerol 3-phosphate. Second, the mitochondrial outer membrane enzyme glycerol-3-phosphate acyltransferase esterifies an acyl-group to the sn-1 position of sn-glycerol 3-phosphate to form 1-acyl-sn-glycerol 3-phosphate (lysophosphatidic acid or LPA). The next three steps are localized to the endoplasmic reticulum membrane. The enzyme 1-acyl-sn-glycerol-3-phosphate acyltransferase converts LPA into phosphatidic acid (1,2-diacyl-sn-glycerol 3-phosphate) by esterifying an acyl-group to the sn-2 position of the glycerol backbone. Next, magnesium-dependent phosphatidate phosphatase catalyzes the conversion of phosphatidic acid into diacylglycerol. Last, the enzyme diacylglycerol O-acyltransferase synthesizes triacylglycerol from diacylglycerol and a fatty acyl-CoA.

## Reactions among these elements
1. PA(20:4(5Z,8Z,11Z,14Z)/16:0) + Water => DG(20:4(5Z,8Z,11Z,14Z)/16:0/0:0) + Phosphate; catalysed by Phosphatidate phosphatase
2. DG(20:4(5Z,8Z,11Z,14Z)/16:0/0:0) + Eicosapentaenoyl-CoA => TG(20:4(5Z,8Z,11Z,14Z)/16:0/20:5(5Z,8Z,11Z,14Z,17Z)) + Coenzyme A; catalysed by Diacylglycerol O-acyltransferase
3. Dihydroxyacetone phosphate + NADH => Glycerol 3-phosphate + NAD; catalysed by Glycerol-3-phosphate dehydrogenase [NAD(+)], cytoplasmic (GPD1)
4. Arachidonyl-CoA + Glycerol 3-phosphate => Coenzyme A + LysoPA(20:4(5Z,8Z,11Z,14Z)/0:0); catalysed by Glycerol-3-phosphate acyltransferase (GNPAT)

## Proteins
Glycerol-3-phosphate dehydrogenase [NAD(+)], cytoplasmic (GPD1, Q5EA88)

## Metabolites
Arachidonyl-CoA; Coenzyme A; DG(20:4(5Z,8Z,11Z,14Z)/16:0/0:0); Dihydroxyacetone phosphate; Eicosapentaenoyl-CoA; Glycerol 3-phosphate; Hydrogen Ion; LysoPA(20:4(5Z,8Z,11Z,14Z)/0:0); NAD; NADH; PA(20:4(5Z,8Z,11Z,14Z)/16:0); Phosphate; TG(20:4(5Z,8Z,11Z,14Z)/16:0/20:5(5Z,8Z,11Z,14Z,17Z)); Water

Pathway: De Novo Triacylglycerol Biosynthesis TG(20:4(5Z,8Z,11Z,14Z)/16:0/20:5(5Z,8Z,11Z,14Z,17Z)) (PW158714)